Transport in Saccharomyces cerevisiae S288C (part 31 of 32)
Subsystem of ecYeast9-basic (HanhanXioyoge/ECOMAP), a genome-scale metabolic model of Saccharomyces cerevisiae S288C. It holds 4399 reactions and 664 genes.
The model file names no subsystems; reactions are grouped by the subsystem or pathway that their identifiers have in BiGG, VMH, KEGG or MetaCyc, so a group may be only a fragment of its pathway.

3980. 5-formyltetrahydrofolic acid transport (reversible)
   5-formyltetrahydrofolic acid [cytoplasm] -> 5-formyltetrahydrofolic acid [extracellular]

3981. 8-Amino-7-oxononanoate transport
   8-amino-7-oxononanoate [extracellular] + H+ [extracellular] + 1.40985 prot_pool [cytoplasm] -> 8-amino-7-oxononanoate [cytoplasm] + H+ [cytoplasm]
   Genes: BIO5 [YNR056C]

3982. 8-Amino-7-oxononanoate transport (reversible)
   8-amino-7-oxononanoate [cytoplasm] + H+ [cytoplasm] + 1.40985 prot_pool [cytoplasm] -> 8-amino-7-oxononanoate [extracellular] + H+ [extracellular]
   Genes: BIO5 [YNR056C]

3983. ethanolamine transport
   ethanolamine [extracellular] + 1.40145 prot_pool [cytoplasm] -> ethanolamine [cytoplasm]
   Genes: HNM1 [YGL077C]

3984. ethanolamine transport (reversible)
   ethanolamine [cytoplasm] + 1.40145 prot_pool [cytoplasm] -> ethanolamine [extracellular]
   Genes: HNM1 [YGL077C]

3985. folic acid transport
   folate [extracellular] -> folate [cytoplasm]

3986. folic acid transport (reversible)
   folate [cytoplasm] -> folate [extracellular]

3987. isopentenyl diphosphate transport
   isopentenyl diphosphate [cytoplasm] -> isopentenyl diphosphate [mitochondrion]

3988. isopentenyl diphosphate transport (reversible)
   isopentenyl diphosphate [mitochondrion] -> isopentenyl diphosphate [cytoplasm]

3989. L-arganine transport
   H+ [extracellular] + L-arginine [extracellular] + 1.44566 prot_pool [cytoplasm] -> H+ [cytoplasm] + L-arginine [cytoplasm]
   Genes: CAN1 [YEL063C] or GAP1 [YKR039W] or ALP1 [YNL270C]

3990. L-arganine transport (reversible)
   H+ [cytoplasm] + L-arginine [cytoplasm] + 1.44566 prot_pool [cytoplasm] -> H+ [extracellular] + L-arginine [extracellular]
   Genes: CAN1 [YEL063C] or GAP1 [YKR039W] or ALP1 [YNL270C]

3991. L-arganine transport
   H+ [vacuole] + L-arginine [cytoplasm] + 0.787556 prot_pool [cytoplasm] -> H+ [cytoplasm] + L-arginine [vacuole]
   Genes: YPQ1 [YOL092W] or VBA2 [YBR293W]

3992. Probable vacuolar amino acid transporter YPQ3 (PQ-loop repeat-containing protein 3) (Protein RTC2) (Restriction of telomere capping protein 2)
   L-arginine [vacuole] + 0.756481 prot_pool [cytoplasm] -> L-arginine [cytoplasm]
   Genes: RTC2 [YBR147W] or YPQ2 [YDR352W]

3993. arginine transport
   H+ [cytoplasm] + L-arginine [cytoplasm] + 0.756481 prot_pool [cytoplasm] -> H+ [mitochondrion] + L-arginine [mitochondrion]
   Genes: RTC2 [YBR147W]

3994. Probable vacuolar amino acid transporter YPQ3 (PQ-loop repeat-containing protein 3) (Protein RTC2) (Restriction of telomere capping protein 2) (reversible)
   L-arginine [cytoplasm] + 0.756481 prot_pool [cytoplasm] -> L-arginine [vacuole]
   Genes: RTC2 [YBR147W] or YPQ2 [YDR352W]

3995. L-asparagine transport
   H+ [extracellular] + L-asparagine [extracellular] + 1.48275 prot_pool [cytoplasm] -> H+ [cytoplasm] + L-asparagine [cytoplasm]
   Genes: AGP1 [YCL025C] or GNP1 [YDR508C] or GAP1 [YKR039W] or DIP5 [YPL265W]

3996. L-asparagine transport (reversible)
   H+ [cytoplasm] + L-asparagine [cytoplasm] + 1.48275 prot_pool [cytoplasm] -> H+ [extracellular] + L-asparagine [extracellular]
   Genes: AGP1 [YCL025C] or GNP1 [YDR508C] or GAP1 [YKR039W] or DIP5 [YPL265W]

3997. L-asparagine transport
   H+ [vacuole] + L-asparagine [cytoplasm] + 1.47575 prot_pool [cytoplasm] -> H+ [cytoplasm] + L-asparagine [vacuole]
   Genes: AVT1 [YJR001W]

3998. L-aspartate transport
   H+ [vacuole] + L-asparagine [vacuole] + 1.70413 prot_pool [cytoplasm] -> H+ [cytoplasm] + L-asparagine [cytoplasm]
   Genes: AVT3 [YKL146W] or AVT4 [YNL101W]

3999. asparagine transport
   L-asparagine [cytoplasm] + 1.6621 prot_pool [cytoplasm] -> L-asparagine [mitochondrion]
   Genes: GNP1 [YDR508C]

4000. L-cystine transport
   H+ [extracellular] + L-cysteine [extracellular] + 1.47706 prot_pool [cytoplasm] -> H+ [cytoplasm] + L-cysteine [cytoplasm]
   Genes: BAP2 [YBR068C] or TAT1 [YBR069C] or AGP1 [YCL025C] or BAP3 [YDR046C] or GNP1 [YDR508C] or GAP1 [YKR039W] or TAT2 [YOL020W]

4001. L-cystine transport (reversible)
   H+ [cytoplasm] + L-cysteine [cytoplasm] + 1.47706 prot_pool [cytoplasm] -> H+ [extracellular] + L-cysteine [extracellular]
   Genes: BAP2 [YBR068C] or TAT1 [YBR069C] or AGP1 [YCL025C] or BAP3 [YDR046C] or GNP1 [YDR508C] or GAP1 [YKR039W] or TAT2 [YOL020W]

4002. L-glutamine transport
   H+ [vacuole] + L-glutamine [cytoplasm] + 1.47575 prot_pool [cytoplasm] -> H+ [cytoplasm] + L-glutamine [vacuole]
   Genes: AVT1 [YJR001W]

4003. L-glutamine transport
   H+ [vacuole] + L-glutamine [vacuole] + 1.70413 prot_pool [cytoplasm] -> H+ [cytoplasm] + L-glutamine [cytoplasm]
   Genes: AVT3 [YKL146W] or AVT4 [YNL101W]

4004. L-glutamine transport (reversible)
   H+ [cytoplasm] + L-glutamine [cytoplasm] + 1.48275 prot_pool [cytoplasm] -> H+ [extracellular] + L-glutamine [extracellular]
   Genes: AGP1 [YCL025C] or GNP1 [YDR508C] or GAP1 [YKR039W] or DIP5 [YPL265W]

4005. L-glutamine transport
   H+ [extracellular] + L-glutamine [extracellular] + 1.48275 prot_pool [cytoplasm] -> H+ [cytoplasm] + L-glutamine [cytoplasm]
   Genes: AGP1 [YCL025C] or GNP1 [YDR508C] or GAP1 [YKR039W] or DIP5 [YPL265W]

4006. L-glutamine transport
   L-glutamine [cytoplasm] -> L-glutamine [nucleus]

4007. L-glutamine transport (reversible)
   L-glutamine [nucleus] -> L-glutamine [cytoplasm]

4008. L-glutamine transport
   L-glutamine [cytoplasm] -> L-glutamine [mitochondrion]

4009. L-glutamine transport (reversible)
   L-glutamine [mitochondrion] -> L-glutamine [cytoplasm]

4010. L-histidine transport, vacuolar
   H+ [vacuole] + L-histidine [cytoplasm] + 0.787556 prot_pool [cytoplasm] -> H+ [cytoplasm] + L-histidine [vacuole]
   Genes: YPQ1 [YOL092W] or VBA2 [YBR293W] or VBA3 [YCL069W] or VBA1 [YMR088C]

4011. Probable vacuolar amino acid transporter YPQ3 (PQ-loop repeat-containing protein 3) (Protein RTC2) (Restriction of telomere capping protein 2)
   L-histidine [vacuole] + 0.756481 prot_pool [cytoplasm] -> L-histidine [cytoplasm]
   Genes: RTC2 [YBR147W] or YPQ2 [YDR352W]

4012. L-histidine transport (reversible)
   H+ [cytoplasm] + L-histidine [cytoplasm] + 1.48275 prot_pool [cytoplasm] -> H+ [extracellular] + L-histidine [extracellular]
   Genes: TAT1 [YBR069C] or HIP1 [YGR191W] or GAP1 [YKR039W]

4013. L-histidine transport
   H+ [extracellular] + L-histidine [extracellular] + 1.48275 prot_pool [cytoplasm] -> H+ [cytoplasm] + L-histidine [cytoplasm]
   Genes: TAT1 [YBR069C] or HIP1 [YGR191W] or GAP1 [YKR039W]

4014. L-histidine transport, mitochondrial
   L-histidine [cytoplasm] + 0.756481 prot_pool [cytoplasm] -> L-histidine [mitochondrion]
   Genes: RTC2 [YBR147W]

4015. Probable vacuolar amino acid transporter YPQ3 (PQ-loop repeat-containing protein 3) (Protein RTC2) (Restriction of telomere capping protein 2) (reversible)
   L-histidine [cytoplasm] + 0.756481 prot_pool [cytoplasm] -> L-histidine [vacuole]
   Genes: RTC2 [YBR147W] or YPQ2 [YDR352W]

4016. L-lysine transport
   H+ [vacuole] + L-lysine [cytoplasm] + 0.787556 prot_pool [cytoplasm] -> H+ [cytoplasm] + L-lysine [vacuole]
   Genes: YPQ1 [YOL092W] or VBA2 [YBR293W] or VBA3 [YCL069W] or VBA1 [YMR088C]

4017. Probable vacuolar amino acid transporter YPQ3 (PQ-loop repeat-containing protein 3) (Protein RTC2) (Restriction of telomere capping protein 2)
   L-lysine [vacuole] + 0.756481 prot_pool [cytoplasm] -> L-lysine [cytoplasm]
   Genes: RTC2 [YBR147W] or YPQ2 [YDR352W]

4018. L-lysine transport (reversible)
   H+ [cytoplasm] + L-lysine [cytoplasm] + 1.48275 prot_pool [cytoplasm] -> H+ [extracellular] + L-lysine [extracellular]
   Genes: GAP1 [YKR039W] or LYP1 [YNL268W]

4019. L-lysine transport
   H+ [extracellular] + L-lysine [extracellular] + 1.48275 prot_pool [cytoplasm] -> H+ [cytoplasm] + L-lysine [cytoplasm]
   Genes: GAP1 [YKR039W] or LYP1 [YNL268W]

4020. lysine transport
   L-lysine [cytoplasm] + 0.756481 prot_pool [cytoplasm] -> L-lysine [mitochondrion]
   Genes: RTC2 [YBR147W]

4021. Probable vacuolar amino acid transporter YPQ3 (PQ-loop repeat-containing protein 3) (Protein RTC2) (Restriction of telomere capping protein 2) (reversible)
   L-lysine [cytoplasm] + 0.756481 prot_pool [cytoplasm] -> L-lysine [vacuole]
   Genes: RTC2 [YBR147W] or YPQ2 [YDR352W]

4022. L-phenylalanine transport
   H+ [extracellular] + L-phenylalanine [extracellular] + 1.47706 prot_pool [cytoplasm] -> H+ [cytoplasm] + L-phenylalanine [cytoplasm]
   Genes: BAP2 [YBR068C] or AGP1 [YCL025C] or BAP3 [YDR046C] or GAP1 [YKR039W] or TAT2 [YOL020W]

4023. L-phenylalanine transport (reversible)
   H+ [cytoplasm] + L-phenylalanine [cytoplasm] + 1.47706 prot_pool [cytoplasm] -> H+ [extracellular] + L-phenylalanine [extracellular]
   Genes: BAP2 [YBR068C] or AGP1 [YCL025C] or BAP3 [YDR046C] or GAP1 [YKR039W] or TAT2 [YOL020W]

4024. phenylalanine transport
   L-phenylalanine [cytoplasm] -> L-phenylalanine [mitochondrion]

4025. L-proline transport
   H+ [extracellular] + L-proline [extracellular] + 1.48275 prot_pool [cytoplasm] -> H+ [cytoplasm] + L-proline [cytoplasm]
   Genes: GAP1 [YKR039W] or PUT4 [YOR348C]

4026. L-proline transport (reversible)
   H+ [cytoplasm] + L-proline [cytoplasm] + 1.48275 prot_pool [cytoplasm] -> H+ [extracellular] + L-proline [extracellular]
   Genes: GAP1 [YKR039W] or PUT4 [YOR348C]

4027. L-proline transport
   L-proline [cytoplasm] -> L-proline [mitochondrion]

4028. L-proline transport (reversible)
   L-proline [mitochondrion] -> L-proline [cytoplasm]

4029. L-proline:tRNA(Pro) ligase (AMP-forming), EC 6.1.1.15
   ATP [mitochondrion] + L-proline [mitochondrion] + tRNA(Pro) [mitochondrion] + 3.26786 prot_pool [cytoplasm] -> AMP [mitochondrion] + diphosphate [mitochondrion] + Pro-tRNA(Pro) [mitochondrion]
   Genes: AIM10 [YER087W]

4030. L-threonine transport
   H+ [extracellular] + L-threonine [extracellular] + 1.48275 prot_pool [cytoplasm] -> H+ [cytoplasm] + L-threonine [cytoplasm]
   Genes: AGP1 [YCL025C] or GNP1 [YDR508C] or GAP1 [YKR039W]

4031. L-threonine transport (reversible)
   H+ [cytoplasm] + L-threonine [cytoplasm] + 1.48275 prot_pool [cytoplasm] -> H+ [extracellular] + L-threonine [extracellular]
   Genes: AGP1 [YCL025C] or GNP1 [YDR508C] or GAP1 [YKR039W]

4032. threonine transport
   L-threonine [cytoplasm] + 1.6621 prot_pool [cytoplasm] -> L-threonine [mitochondrion]
   Genes: GNP1 [YDR508C]

4033. L-threonine transport, vacuoluar
   L-threonine [cytoplasm] -> L-threonine [vacuole]

4034. L-threonine transport, vacuoluar (reversible)
   L-threonine [vacuole] -> L-threonine [cytoplasm]

4035. L-tryptophan transport
   H+ [extracellular] + L-tryptophan [extracellular] + 1.47706 prot_pool [cytoplasm] -> H+ [cytoplasm] + L-tryptophan [cytoplasm]
   Genes: BAP2 [YBR068C] or TAT1 [YBR069C] or BAP3 [YDR046C] or GAP1 [YKR039W] or TAT2 [YOL020W]

4036. L-tryptophan transport (reversible)
   H+ [cytoplasm] + L-tryptophan [cytoplasm] + 1.47706 prot_pool [cytoplasm] -> H+ [extracellular] + L-tryptophan [extracellular]
   Genes: BAP2 [YBR068C] or TAT1 [YBR069C] or BAP3 [YDR046C] or GAP1 [YKR039W] or TAT2 [YOL020W]

4037. tryptophan transport
   L-tryptophan [cytoplasm] -> L-tryptophan [mitochondrion]

4038. nicotinate transport
   nicotinate [extracellular] + 1.35806 prot_pool [cytoplasm] -> nicotinate [cytoplasm]
   Genes: TNA1 [YGR260W]

4039. nicotinate transport (reversible)
   nicotinate [cytoplasm] + 1.35806 prot_pool [cytoplasm] -> nicotinate [extracellular]
   Genes: TNA1 [YGR260W]

4040. nicotinate transport
   H+ [cytoplasm] + nicotinate [cytoplasm] -> H+ [mitochondrion] + nicotinate [mitochondrion]

4041. nicotinate transport (reversible)
   H+ [mitochondrion] + nicotinate [mitochondrion] -> H+ [cytoplasm] + nicotinate [cytoplasm]

4042. pantothenate transport
   (R)-pantothenate [extracellular] + H+ [extracellular] + 1.31563 prot_pool [cytoplasm] -> (R)-pantothenate [cytoplasm] + H+ [cytoplasm]
   Genes: FEN2 [YCR028C]

4043. pantothenate transport (reversible)
   (R)-pantothenate [cytoplasm] + H+ [cytoplasm] + 1.31563 prot_pool [cytoplasm] -> (R)-pantothenate [extracellular] + H+ [extracellular]
   Genes: FEN2 [YCR028C]

4044. pentaprenyl diphosphate transport
   pentaprenyl diphosphate [cytoplasm] -> pentaprenyl diphosphate [mitochondrion]

4045. pentaprenyl diphosphate transport (reversible)
   pentaprenyl diphosphate [mitochondrion] -> pentaprenyl diphosphate [cytoplasm]

4046. potassium transport
   H+ [extracellular] + potassium [extracellular] + 1.58419 prot_pool [cytoplasm] -> H+ [cytoplasm] + potassium [cytoplasm]
   Genes: NHX1 [YDR456W] or TRK1 [YJL129C]

4047. potassium transport (reversible)
   H+ [cytoplasm] + potassium [cytoplasm] + 1.58419 prot_pool [cytoplasm] -> H+ [extracellular] + potassium [extracellular]
   Genes: NHX1 [YDR456W] or TRK1 [YJL129C]

4048. Vacuolar cation-chloride cotransporter 1 (Vacuolar homolog of CCC family protein 1) (reversible), EC 3.6.3.7
   potassium [cytoplasm] + sodium [cytoplasm] + chloride [cytoplasm] + 0.198716 prot_pool [cytoplasm] -> sodium [vacuole] + potassium [vacuole] + chloride [vacuole]
   Genes: VHC1 [YBR235W]

4049. Vacuolar cation-chloride cotransporter 1 (Vacuolar homolog of CCC family protein 1), EC 3.6.3.7
   sodium [vacuole] + potassium [vacuole] + chloride [vacuole] + 0.198716 prot_pool [cytoplasm] -> potassium [cytoplasm] + sodium [cytoplasm] + chloride [cytoplasm]
   Genes: VHC1 [YBR235W]

4050. Anion/proton exchange transporter GEF1 (CLC protein GEF1) (ClC-A) (ClC-Y1) (Voltage-gated chloride channel) [Cleaved into: GEF1 N-terminal; GEF1 C-terminal] (reversible)
   chloride [cytoplasm] + 1.97814 prot_pool [cytoplasm] -> chloride [Golgi]
   Genes: GEF1 [YJR040W]

4051. Anion/proton exchange transporter GEF1 (CLC protein GEF1) (ClC-A) (ClC-Y1) (Voltage-gated chloride channel) [Cleaved into: GEF1 N-terminal; GEF1 C-terminal]
   chloride [Golgi] + 1.97814 prot_pool [cytoplasm] -> chloride [cytoplasm]
   Genes: GEF1 [YJR040W]

4052. chloride transport (reversible)
   chloride [cytoplasm] + 1.46856 prot_pool [cytoplasm] -> chloride [extracellular]
   Genes: BOR1 [YNL275W]

4053. chloride transport
   chloride [extracellular] + 1.46856 prot_pool [cytoplasm] -> chloride [cytoplasm]
   Genes: BOR1 [YNL275W]

4054. putrescine excretion
   putrescine [cytoplasm] + 1.56375 prot_pool [cytoplasm] -> putrescine [extracellular]
   Genes: TPO5 [YKL174C] Closed in the default model.

4055. putrescine transport
   H+ [cytoplasm] + putrescine [extracellular] + 1.45149 prot_pool [cytoplasm] -> H+ [extracellular] + putrescine [cytoplasm]
   Genes: TPO1 [YLL028W] or TPO4 [YOR273C]

4056. putrescine transport (reversible)
   H+ [extracellular] + putrescine [cytoplasm] + 1.45149 prot_pool [cytoplasm] -> H+ [cytoplasm] + putrescine [extracellular]
   Genes: TPO1 [YLL028W] or TPO4 [YOR273C]

4057. putrescine transport
   H+ [vacuole] + putrescine [cytoplasm] + 1.45149 prot_pool [cytoplasm] -> H+ [cytoplasm] + putrescine [vacuole]
   Genes: TPO1 [YLL028W] or TPO4 [YOR273C]

4058. putrescine transport (reversible)
   H+ [cytoplasm] + putrescine [vacuole] + 1.45149 prot_pool [cytoplasm] -> H+ [vacuole] + putrescine [cytoplasm]
   Genes: TPO1 [YLL028W] or TPO4 [YOR273C]

4059. pyridoxine symport
   H+ [extracellular] + pyridoxine [extracellular] + 1.45768 prot_pool [cytoplasm] -> H+ [cytoplasm] + pyridoxine [cytoplasm]
   Genes: TPN1 [YGL186C]

4060. pyridoxine symport (reversible)
   H+ [cytoplasm] + pyridoxine [cytoplasm] + 1.45768 prot_pool [cytoplasm] -> H+ [extracellular] + pyridoxine [extracellular]
   Genes: TPN1 [YGL186C]

4061. spermidine excretion
   spermidine [cytoplasm] + 1.56375 prot_pool [cytoplasm] -> spermidine [extracellular]
   Genes: TPO5 [YKL174C] Closed in the default model.

4062. spermidine transport
   H+ [cytoplasm] + spermidine [extracellular] + 1.45149 prot_pool [cytoplasm] -> H+ [extracellular] + spermidine [cytoplasm]
   Genes: AGP2 [YBR132C] or DUR3 [YHL016C] or GAP1 [YKR039W] or TPO1 [YLL028W] or TPO4 [YOR273C] or SAM3 [YPL274W]

4063. spermidine transport (reversible)
   H+ [extracellular] + spermidine [cytoplasm] + 1.45149 prot_pool [cytoplasm] -> H+ [cytoplasm] + spermidine [extracellular]
   Genes: AGP2 [YBR132C] or DUR3 [YHL016C] or GAP1 [YKR039W] or TPO1 [YLL028W] or TPO4 [YOR273C] or SAM3 [YPL274W]

4064. spermidine transport
   H+ [vacuole] + spermidine [cytoplasm] + 1.45149 prot_pool [cytoplasm] -> H+ [cytoplasm] + spermidine [vacuole]
   Genes: TPO1 [YLL028W] or TPO4 [YOR273C]

4065. spermidine transport (reversible)
   H+ [cytoplasm] + spermidine [vacuole] + 1.45149 prot_pool [cytoplasm] -> H+ [vacuole] + spermidine [cytoplasm]
   Genes: TPO1 [YLL028W] or TPO4 [YOR273C]

4066. spermine transport
   H+ [cytoplasm] + spermine [extracellular] + 1.45149 prot_pool [cytoplasm] -> H+ [extracellular] + spermine [cytoplasm]
   Genes: TPO2 [YGR138C] or TPO1 [YLL028W] or TPO4 [YOR273C] or TPO3 [YPR156C]

4067. spermine transport (reversible)
   H+ [extracellular] + spermine [cytoplasm] + 1.45149 prot_pool [cytoplasm] -> H+ [cytoplasm] + spermine [extracellular]
   Genes: TPO2 [YGR138C] or TPO1 [YLL028W] or TPO4 [YOR273C] or TPO3 [YPR156C]

4068. spermine transport
   H+ [vacuole] + spermine [cytoplasm] + 1.45149 prot_pool [cytoplasm] -> H+ [cytoplasm] + spermine [vacuole]
   Genes: TPO2 [YGR138C] or TPO1 [YLL028W] or TPO4 [YOR273C] or TPO3 [YPR156C]

4069. spermine transport (reversible)
   H+ [cytoplasm] + spermine [vacuole] + 1.45149 prot_pool [cytoplasm] -> H+ [vacuole] + spermine [cytoplasm]
   Genes: TPO2 [YGR138C] or TPO1 [YLL028W] or TPO4 [YOR273C] or TPO3 [YPR156C]

4070. succinate transport
   phosphate [mitochondrion] + succinate [cytoplasm] + 0.745077 prot_pool [cytoplasm] -> phosphate [cytoplasm] + succinate [mitochondrion]
   Genes: DIC1 [YLR348C]

4071. taurine transport
   taurine [cytoplasm] -> taurine [extracellular]

4072. taurine transport (reversible)
   taurine [extracellular] -> taurine [cytoplasm]

4073. urea transport
   2 H+ [extracellular] + urea [extracellular] + 1.82062 prot_pool [cytoplasm] -> 2 H+ [cytoplasm] + urea [cytoplasm]
   Genes: DUR3 [YHL016C]

4074. urea transport (reversible)
   2 H+ [cytoplasm] + urea [cytoplasm] + 1.82062 prot_pool [cytoplasm] -> 2 H+ [extracellular] + urea [extracellular]
   Genes: DUR3 [YHL016C]

4075. 2-methylbutanal transport
   2-methylbutanal [cytoplasm] -> 2-methylbutanal [extracellular]

4076. 2-methylbutanal transport (reversible)
   2-methylbutanal [extracellular] -> 2-methylbutanal [cytoplasm]

4077. 2-methylbutanal transport
   2-methylbutanal [cytoplasm] -> 2-methylbutanal [mitochondrion]

4078. 2-methylbutanal transport (reversible)
   2-methylbutanal [mitochondrion] -> 2-methylbutanal [cytoplasm]

4079. 2-methylpropanal transport
   isobutyraldehyde [cytoplasm] -> isobutyraldehyde [extracellular]

4080. 2-methylpropanal transport (reversible)
   isobutyraldehyde [extracellular] -> isobutyraldehyde [cytoplasm]

4081. 2-methylpropanal transport
   isobutyraldehyde [cytoplasm] -> isobutyraldehyde [mitochondrion]

4082. 2-methylpropanal transport (reversible)
   isobutyraldehyde [mitochondrion] -> isobutyraldehyde [cytoplasm]

4083. 3-carboxy-4-methyl-2-oxopentanoate transport
   (2S)-2-isopropyl-3-oxosuccinate [cytoplasm] -> (2S)-2-isopropyl-3-oxosuccinate [mitochondrion]

4084. 3-carboxy-4-methyl-2-oxopentanoate transport (reversible)
   (2S)-2-isopropyl-3-oxosuccinate [mitochondrion] -> (2S)-2-isopropyl-3-oxosuccinate [cytoplasm]

4085. 3-methylbutanal transport
   3-methylbutanal [cytoplasm] -> 3-methylbutanal [extracellular]

4086. 3-methylbutanal transport (reversible)
   3-methylbutanal [extracellular] -> 3-methylbutanal [cytoplasm]

4087. 3-methylbutanal transport
   3-methylbutanal [cytoplasm] -> 3-methylbutanal [mitochondrion]

4088. 3-methylbutanal transport (reversible)
   3-methylbutanal [mitochondrion] -> 3-methylbutanal [cytoplasm]

4089. 4-aminobenzoate transport
   4-aminobenzoate [cytoplasm] -> 4-aminobenzoate [extracellular]

4090. 4-aminobenzoate transport (reversible)
   4-aminobenzoate [extracellular] -> 4-aminobenzoate [cytoplasm]

4091. 4-aminobenzoate transport
   4-aminobenzoate [cytoplasm] -> 4-aminobenzoate [mitochondrion]

4092. 4-aminobenzoate transport (reversible)
   4-aminobenzoate [mitochondrion] -> 4-aminobenzoate [cytoplasm]

4093. 4-hydroxybenzoate transport
   4-hydroxybenzoate [cytoplasm] -> 4-hydroxybenzoate [mitochondrion]

4094. 4-hydroxybenzoate transport (reversible)
   4-hydroxybenzoate [mitochondrion] -> 4-hydroxybenzoate [cytoplasm]

4095. 7,8-diaminononanoate transport
   7,8-diaminononanoate [extracellular] -> 7,8-diaminononanoate [cytoplasm]

4096. 7,8-diaminononanoate transport (reversible)
   7,8-diaminononanoate [cytoplasm] -> 7,8-diaminononanoate [extracellular]

4097. acetaldehyde transport
   acetaldehyde [mitochondrion] -> acetaldehyde [cytoplasm]

4098. acetaldehyde transport (reversible)
   acetaldehyde [cytoplasm] -> acetaldehyde [mitochondrion]

4099. acetaldehyde transport (reversible)
   acetaldehyde [cytoplasm] -> acetaldehyde [extracellular]

4100. acetaldehyde transport
   acetaldehyde [extracellular] -> acetaldehyde [cytoplasm]

4101. bicarbonate transport
   bicarbonate [cytoplasm] -> bicarbonate [nucleus]

4102. bicarbonate transport (reversible)
   bicarbonate [nucleus] -> bicarbonate [cytoplasm]

4103. D-arabinose transport
   D-arabinose [extracellular] + 1.41678 prot_pool [cytoplasm] -> D-arabinose [cytoplasm]
   Genes: HXT7 [YDR342C] or HXT4 [YHR092C]

4104. D-arabinose transport (reversible)
   D-arabinose [cytoplasm] + 1.41678 prot_pool [cytoplasm] -> D-arabinose [extracellular]
   Genes: HXT7 [YDR342C] or HXT4 [YHR092C]

4105. D-erythrose 4-phosphate transport
   D-erythrose 4-phosphate [cytoplasm] -> D-erythrose 4-phosphate [mitochondrion]

4106. D-erythrose 4-phosphate transport (reversible)
   D-erythrose 4-phosphate [mitochondrion] -> D-erythrose 4-phosphate [cytoplasm]

4107. D-glucosamine 6-phosphate uniport
   alpha-D-glucosamine 6-phosphate [extracellular] -> alpha-D-glucosamine 6-phosphate [cytoplasm]

4108. D-glucosamine 6-phosphate uniport (reversible)
   alpha-D-glucosamine 6-phosphate [cytoplasm] -> alpha-D-glucosamine 6-phosphate [extracellular]

4109. D-sorbitol transport
   D-glucitol [extracellular] + 1.41676 prot_pool [cytoplasm] -> D-glucitol [cytoplasm]
   Genes: HXT15 [YDL245C] or HXT13 [YEL069C] or HXT16 [YJR158W] or HXT17 [YNR072W]

4110. D-sorbitol transport (reversible)
   D-glucitol [cytoplasm] + 1.41676 prot_pool [cytoplasm] -> D-glucitol [extracellular]
   Genes: HXT15 [YDL245C] or HXT13 [YEL069C] or HXT16 [YJR158W] or HXT17 [YNR072W]

4111. D-xylose transport
   D-xylose [extracellular] + 1.44332 prot_pool [cytoplasm] -> D-xylose [cytoplasm]
   Genes: HXT4 [YHR092C]

4112. D-xylose transport (reversible)
   D-xylose [cytoplasm] + 1.44332 prot_pool [cytoplasm] -> D-xylose [extracellular]
   Genes: HXT4 [YHR092C]

4113. dhnpt transport
   7,8-dihydroneopterin [cytoplasm] -> 7,8-dihydroneopterin [mitochondrion]

4114. dhnpt transport (reversible)
   7,8-dihydroneopterin [mitochondrion] -> 7,8-dihydroneopterin [cytoplasm]

4115. dihydrofolate transport
   dihydrofolic acid [cytoplasm] -> dihydrofolic acid [mitochondrion]

4116. dihydrofolate transport (reversible)
   dihydrofolic acid [mitochondrion] -> dihydrofolic acid [cytoplasm]

4117. dTTP uniport
   dTTP [extracellular] -> dTTP [cytoplasm]

4118. dTTP uniport (reversible)
   dTTP [cytoplasm] -> dTTP [extracellular]

4119. dUMP transport
   dUMP [cytoplasm] -> dUMP [nucleus]

4120. dUMP transport (reversible)
   dUMP [nucleus] -> dUMP [cytoplasm]

4121. ergosta-5,6,22,24,(28)-tetraen-3beta-ol transport
   ergosta-5,7,22,24(28)-tetraen-3beta-ol [cytoplasm] -> ergosta-5,7,22,24(28)-tetraen-3beta-ol [endoplasmic reticulum]

4122. ergosta-5,6,22,24,(28)-tetraen-3beta-ol transport (reversible)
   ergosta-5,7,22,24(28)-tetraen-3beta-ol [endoplasmic reticulum] -> ergosta-5,7,22,24(28)-tetraen-3beta-ol [cytoplasm]

4123. ergosta-5,7,22,24(28)-tetraen-3beta-ol transport (reversible)
   ergosta-5,7,22,24(28)-tetraen-3beta-ol [cytoplasm] -> ergosta-5,7,22,24(28)-tetraen-3beta-ol [extracellular]

4124. ergosta-5,7,22,24(28)-tetraen-3beta-ol transport
   ergosta-5,7,22,24(28)-tetraen-3beta-ol [extracellular] -> ergosta-5,7,22,24(28)-tetraen-3beta-ol [cytoplasm]

4125. farnesyl diphosphate transport
   farnesyl diphosphate [cytoplasm] -> farnesyl diphosphate [mitochondrion]

4126. farnesyl diphosphate transport (reversible)
   farnesyl diphosphate [mitochondrion] -> farnesyl diphosphate [cytoplasm]

4127. farnesyl diphosphate transport
   farnesyl diphosphate [cytoplasm] -> farnesyl diphosphate [lipid particle]

4128. farnesyl diphosphate transport (reversible)
   farnesyl diphosphate [lipid particle] -> farnesyl diphosphate [cytoplasm]

4129. glyoxylate transport
   glyoxylate [cytoplasm] + 1.47462 prot_pool [cytoplasm] -> glyoxylate [extracellular]
   Genes: AQR1 [YNL065W]

4130. glyoxylate transport (reversible)
   glyoxylate [extracellular] + 1.47462 prot_pool [cytoplasm] -> glyoxylate [cytoplasm]
   Genes: AQR1 [YNL065W]

4131. glyoxylate transport
   glyoxylate [cytoplasm] -> glyoxylate [peroxisome]

4132. glyoxylate transport (reversible)
   glyoxylate [peroxisome] -> glyoxylate [cytoplasm]

4133. hypoxanthine transport
   hypoxanthine [extracellular] -> hypoxanthine [cytoplasm]

4134. hypoxanthine transport (reversible)
   hypoxanthine [cytoplasm] -> hypoxanthine [extracellular]

4135. indole-3-acetaldehyde transport
   indol-3-ylacetaldehyde [cytoplasm] -> indol-3-ylacetaldehyde [mitochondrion]

4136. indole-3-acetaldehyde transport (reversible)
   indol-3-ylacetaldehyde [mitochondrion] -> indol-3-ylacetaldehyde [cytoplasm]

4137. indole-3-acetaldehyde transport
   indol-3-ylacetaldehyde [cytoplasm] -> indol-3-ylacetaldehyde [extracellular]

4138. indole-3-acetaldehyde transport (reversible)
   indol-3-ylacetaldehyde [extracellular] -> indol-3-ylacetaldehyde [cytoplasm]

4139. L-arabinitol transport
   L-arabinitol [extracellular] -> L-arabinitol [cytoplasm]

4140. L-arabinitol transport (reversible)
   L-arabinitol [cytoplasm] -> L-arabinitol [extracellular]

4141. L-arabinoase transport
   L-arabinose [extracellular] + 1.41678 prot_pool [cytoplasm] -> L-arabinose [cytoplasm]
   Genes: HXT7 [YDR342C] or HXT4 [YHR092C]

4142. L-arabinoase transport (reversible)
   L-arabinose [cytoplasm] + 1.41678 prot_pool [cytoplasm] -> L-arabinose [extracellular]
   Genes: HXT7 [YDR342C] or HXT4 [YHR092C]

4143. L-homoserine transport
   L-homoserine [extracellular] -> L-homoserine [cytoplasm]

4144. L-homoserine transport (reversible)
   L-homoserine [cytoplasm] -> L-homoserine [extracellular]

4145. L-sorbitol transport
   L-glucitol [extracellular] + 1.41676 prot_pool [cytoplasm] -> L-glucitol [cytoplasm]
   Genes: HXT15 [YDL245C] or HXT13 [YEL069C] or HXT16 [YJR158W] or HXT17 [YNR072W]

4146. L-sorbitol transport (reversible)
   L-glucitol [cytoplasm] + 1.41676 prot_pool [cytoplasm] -> L-glucitol [extracellular]
   Genes: HXT15 [YDL245C] or HXT13 [YEL069C] or HXT16 [YJR158W] or HXT17 [YNR072W]

4147. L-sorbose transport
   L-sorbose [extracellular] + 1.36996 prot_pool [cytoplasm] -> L-sorbose [cytoplasm]
   Genes: HXT15 [YDL245C] or HXT7 [YDR342C] or HXT6 [YDR343C] or HXT3 [YDR345C] or HXT13 [YEL069C] or HXT10 [YFL011W] or HXT4 [YHR092C] or HXT5 [YHR096C] or HXT8 [YJL214W] or HXT9 [YJL219W] or HXT16 [YJR158W] or HXT17 [YNR072W] or HXT11 [YOL156W]

4148. L-sorbose transport (reversible)
   L-sorbose [cytoplasm] + 1.36996 prot_pool [cytoplasm] -> L-sorbose [extracellular]
   Genes: HXT15 [YDL245C] or HXT7 [YDR342C] or HXT6 [YDR343C] or HXT3 [YDR345C] or HXT13 [YEL069C] or HXT10 [YFL011W] or HXT4 [YHR092C] or HXT5 [YHR096C] or HXT8 [YJL214W] or HXT9 [YJL219W] or HXT16 [YJR158W] or HXT17 [YNR072W] or HXT11 [YOL156W]

4149. phenylacetaldehyde transport
   phenylacetaldehyde [cytoplasm] -> phenylacetaldehyde [extracellular]

4150. phenylacetaldehyde transport (reversible)
   phenylacetaldehyde [extracellular] -> phenylacetaldehyde [cytoplasm]

4151. phenylacetaldehyde transport
   phenylacetaldehyde [cytoplasm] -> phenylacetaldehyde [mitochondrion]

4152. phenylacetaldehyde transport (reversible)
   phenylacetaldehyde [mitochondrion] -> phenylacetaldehyde [cytoplasm]

4153. protoporphyrinogen IX transport
   protoporphyrinogen [cytoplasm] -> protoporphyrinogen [mitochondrion]

4154. protoporphyrinogen IX transport (reversible)
   protoporphyrinogen [mitochondrion] -> protoporphyrinogen [cytoplasm]

4155. PRPP transport
   PRPP [cytoplasm] -> PRPP [mitochondrion]

4156. PRPP transport (reversible)
   PRPP [mitochondrion] -> PRPP [cytoplasm]

4157. quinolinate transport
   quinolinate [cytoplasm] -> quinolinate [mitochondrion]

4158. quinolinate transport (reversible)
   quinolinate [mitochondrion] -> quinolinate [cytoplasm]

4159. reduced thioredoxin transport
   TRX1 [cytoplasm] -> TRX1 [peroxisome]

4160. reduced thioredoxin transport (reversible)
   TRX1 [peroxisome] -> TRX1 [cytoplasm]

4161. squalene transport
   squalene [cytoplasm] -> squalene [endoplasmic reticulum]

4162. squalene transport (reversible)
   squalene [endoplasmic reticulum] -> squalene [cytoplasm]

4163. succinate transport
   succinate [extracellular] -> succinate [cytoplasm]

4164. succinate transport (reversible)
   succinate [cytoplasm] -> succinate [extracellular]

4165. thymidine transport
   thymidine [extracellular] -> thymidine [cytoplasm]

4166. thymidine transport (reversible)
   thymidine [cytoplasm] -> thymidine [extracellular]

4167. trehalose transporter
   H+ [cytoplasm] + trehalose [cytoplasm] + 1.53523 prot_pool [cytoplasm] -> H+ [extracellular] + trehalose [extracellular]
   Genes: MAL11 [YGR289C]

4168. trehalose transporter (reversible)
   H+ [extracellular] + trehalose [extracellular] + 1.53523 prot_pool [cytoplasm] -> H+ [cytoplasm] + trehalose [cytoplasm]
   Genes: MAL11 [YGR289C]

4169. trehalose vacuolar transport
   trehalose [cytoplasm] -> trehalose [vacuole]

4170. trehalose vacuolar transport (reversible)
   trehalose [vacuole] -> trehalose [cytoplasm]

4171. xanthine transport
   9H-xanthine [extracellular] -> 9H-xanthine [cytoplasm]

4172. xanthine transport (reversible)
   9H-xanthine [cytoplasm] -> 9H-xanthine [extracellular]

4173. xylitol transport
   xylitol [extracellular] + 1.42121 prot_pool [cytoplasm] -> xylitol [cytoplasm]
   Genes: HXT15 [YDL245C] or FPS1 [YLL043W]

4174. xylitol transport (reversible)
   xylitol [cytoplasm] + 1.42121 prot_pool [cytoplasm] -> xylitol [extracellular]
   Genes: HXT15 [YDL245C] or FPS1 [YLL043W]

4175. 14-demethyllanosterol transport
   14-demethyllanosterol [extracellular] -> 14-demethyllanosterol [cytoplasm]

4176. 14-demethyllanosterol transport (reversible)
   14-demethyllanosterol [cytoplasm] -> 14-demethyllanosterol [extracellular]

4177. malonyl-CoA transport, cytoplasm-ER membrane
   malonyl-CoA [cytoplasm] -> malonyl-CoA [endoplasmic reticulum membrane]

4178. malonyl-CoA transport, cytoplasm-ER membrane (reversible)
   malonyl-CoA [endoplasmic reticulum membrane] -> malonyl-CoA [cytoplasm]

4179. CDP-ethanolamine transport, cytoplasm-ER membrane
   CDP-ethanolamine [cytoplasm] -> CDP-ethanolamine [endoplasmic reticulum membrane]

4180. CDP-ethanolamine transport, cytoplasm-ER membrane (reversible)
   CDP-ethanolamine [endoplasmic reticulum membrane] -> CDP-ethanolamine [cytoplasm]

4181. CDP-choline transport, cytoplasm-ER membrane
   CDP-choline [cytoplasm] -> CDP-choline [endoplasmic reticulum membrane]

4182. CDP-choline transport, cytoplasm-ER membrane (reversible)
   CDP-choline [endoplasmic reticulum membrane] -> CDP-choline [cytoplasm]

4183. Probable diacetyl reductase [(R)-acetoin forming] 2 (EC 1.1.1.303)
   NAD [nucleus] + (R)-acetoin [nucleus] + 0.408892 prot_pool [cytoplasm] -> H+ [cytoplasm] + diacetyl [nucleus] + NADH [nucleus]
   Genes: BDH2 [YAL061W]

4184. Probable diacetyl reductase [(R)-acetoin forming] 2 (EC 1.1.1.303) (reversible)
   H+ [cytoplasm] + diacetyl [nucleus] + NADH [nucleus] + 0.0113622 prot_pool [cytoplasm] -> NAD [nucleus] + (R)-acetoin [nucleus]
   Genes: BDH2 [YAL061W]

4185. (R)-acetoin transport (reversible)
   H+ [nucleus] + (R)-acetoin [nucleus] -> (R)-acetoin [cytoplasm] + H+ [cytoplasm]

4186. (R)-acetoin transport
   (R)-acetoin [cytoplasm] + H+ [cytoplasm] -> H+ [nucleus] + (R)-acetoin [nucleus]

4187. oxalate:CoA ligase (AMP-forming), EC 6.-.-.-
   ATP [peroxisome] + CoA [peroxisome] + Oxalate [peroxisome] + 3.43005 prot_pool [cytoplasm] -> AMP [peroxisome] + diphosphate [peroxisome] + Oxalyl-CoA [peroxisome]
   Genes: PCS60 [YBR222C]

4188. oxalate:CoA ligase (AMP-forming) (reversible), EC 6.-.-.-
   AMP [peroxisome] + diphosphate [peroxisome] + Oxalyl-CoA [peroxisome] + 4.00822 prot_pool [cytoplasm] -> ATP [peroxisome] + CoA [peroxisome] + Oxalate [peroxisome]
   Genes: PCS60 [YBR222C]

4189. Glucosidase 2 subunit alpha (EC 3.2.1.84) (Alpha-glucosidase II subunit alpha) (Glucosidase II subunit alpha) (Reversal of TOR2 lethality protein 2)
   H2O [endoplasmic reticulum] + G00171 [endoplasmic reticulum] + 0.2208 prot_pool [cytoplasm] -> D-glucose [endoplasmic reticulum] + G00010 [endoplasmic reticulum]
   Genes: ROT2 [YBR229C]

4190. Glucosidase 2 subunit alpha (EC 3.2.1.84) (Alpha-glucosidase II subunit alpha) (Glucosidase II subunit alpha) (Reversal of TOR2 lethality protein 2) (reversible)
   D-glucose [endoplasmic reticulum] + G00010 [endoplasmic reticulum] + 0.2208 prot_pool [cytoplasm] -> H2O [endoplasmic reticulum] + G00171 [endoplasmic reticulum]
   Genes: ROT2 [YBR229C]

4191. Mannosyl-oligosaccharide glucosidase (EC 3.2.1.106) (Processing A-glucosidase I) (Glucosidase I) (reversible)
   G00171 [endoplasmic reticulum] + D-glucose [endoplasmic reticulum] + 0.00175816 prot_pool [cytoplasm] -> H2O [endoplasmic reticulum] + G00009 [endoplasmic reticulum]
   Genes: CWH41 [YGL027C]

4192. Mannosyl-oligosaccharide glucosidase (EC 3.2.1.106) (Processing A-glucosidase I) (Glucosidase I)
   H2O [endoplasmic reticulum] + G00009 [endoplasmic reticulum] + 0.00175816 prot_pool [cytoplasm] -> G00171 [endoplasmic reticulum] + D-glucose [endoplasmic reticulum]
   Genes: CWH41 [YGL027C]

4193. Glucosidase 2 subunit alpha (EC 3.2.1.84) (Alpha-glucosidase II subunit alpha) (Glucosidase II subunit alpha) (Reversal of TOR2 lethality protein 2) (reversible)
   D-glucose [endoplasmic reticulum] + G00011 [endoplasmic reticulum] + 0.2208 prot_pool [cytoplasm] -> H2O [endoplasmic reticulum] + G00010 [endoplasmic reticulum]
   Genes: ROT2 [YBR229C]

4194. Glucosidase 2 subunit alpha (EC 3.2.1.84) (Alpha-glucosidase II subunit alpha) (Glucosidase II subunit alpha) (Reversal of TOR2 lethality protein 2)
   H2O [endoplasmic reticulum] + G00010 [endoplasmic reticulum] + 0.2208 prot_pool [cytoplasm] -> D-glucose [endoplasmic reticulum] + G00011 [endoplasmic reticulum]
   Genes: ROT2 [YBR229C]

4195. Endoplasmic reticulum mannosyl-oligosaccharide 1,2-alpha-mannosidase (EC 3.2.1.113) (ER alpha-1,2-mannosidase) (Man(9)-alpha-mannosidase), EC 3.2.1.-
   4 H2O [endoplasmic reticulum] + G00011 [endoplasmic reticulum] + 2.05826 prot_pool [cytoplasm] -> G00012 [endoplasmic reticulum] + 4 D-mannose [endoplasmic reticulum]
   Genes: MNS1 [YJR131W] or MNL2 [YLR057W]

4196. Endoplasmic reticulum mannosyl-oligosaccharide 1,2-alpha-mannosidase (EC 3.2.1.113) (ER alpha-1,2-mannosidase) (Man(9)-alpha-mannosidase) (reversible), EC 3.2.1.-
   G00012 [endoplasmic reticulum] + 4 D-mannose [endoplasmic reticulum] + 2.05826 prot_pool [cytoplasm] -> 4 H2O [endoplasmic reticulum] + G00011 [endoplasmic reticulum]
   Genes: MNS1 [YJR131W] or MNL2 [YLR057W]

4197. alpha 1,2-mannosyloligosaccharide alpha-D-mannohydrolase, EC 3.2.1.113, 3.2.1.-
   H2O [endoplasmic reticulum] + G00011 [endoplasmic reticulum] + 2.05826 prot_pool [cytoplasm] -> G10694 [endoplasmic reticulum] + D-mannose [endoplasmic reticulum]
   Genes: MNS1 [YJR131W] or MNL2 [YLR057W]

4198. Initiation-specific alpha-1,6-mannosyltransferase (EC 2.4.1.232) (Outer chain elongation protein 1)
   GDP-alpha-D-mannose [endoplasmic reticulum] + G10694 [endoplasmic reticulum] + 1.87469 prot_pool [cytoplasm] -> H+ [endoplasmic reticulum] + GDP [endoplasmic reticulum] + G01813 [endoplasmic reticulum]
   Genes: OCH1 [YGL038C]

4199. Initiation-specific alpha-1,6-mannosyltransferase (EC 2.4.1.232) (Outer chain elongation protein 1) (reversible)
   H+ [endoplasmic reticulum] + GDP [endoplasmic reticulum] + G01813 [endoplasmic reticulum] + 1.9418 prot_pool [cytoplasm] -> GDP-alpha-D-mannose [endoplasmic reticulum] + G10694 [endoplasmic reticulum]
   Genes: OCH1 [YGL038C]

4200. Alpha-1,3/1,6-mannosyltransferase ALG2 (EC 2.4.1.132) (EC 2.4.1.257) (Asparagine-linked glycosylation protein 2) (GDP-Man:Man(1)GlcNAc(2)-PP-Dol alpha-1,3-mannosyltransferase) (GDP-Man:Man(1)GlcNAc(2)-PP-dolichol mannosyltransferase) (GDP-Man:Man(2)GlcNAc(2)-PP-Dol alpha-1,6-mannosyltransferase)
   GDP-alpha-D-mannose [endoplasmic reticulum] + G00003 [endoplasmic reticulum] + 3.32099 prot_pool [cytoplasm] -> H+ [endoplasmic reticulum] + GDP [endoplasmic reticulum] + G00004 [endoplasmic reticulum]
   Genes: ALG2 [YGL065C]

4201. Alpha-1,3/1,6-mannosyltransferase ALG2 (EC 2.4.1.132) (EC 2.4.1.257) (Asparagine-linked glycosylation protein 2) (GDP-Man:Man(1)GlcNAc(2)-PP-Dol alpha-1,3-mannosyltransferase) (GDP-Man:Man(1)GlcNAc(2)-PP-dolichol mannosyltransferase) (GDP-Man:Man(2)GlcNAc(2)-PP-Dol alpha-1,6-mannosyltransferase) (reversible)
   H+ [endoplasmic reticulum] + GDP [endoplasmic reticulum] + G00004 [endoplasmic reticulum] + 3.21857 prot_pool [cytoplasm] -> GDP-alpha-D-mannose [endoplasmic reticulum] + G00003 [endoplasmic reticulum]
   Genes: ALG2 [YGL065C]

4202. GDP-D-mannose:D-Man-alpha-(1->3)-D-Man-beta-(1->4)-D-GlcNAc-beta-(1->4)-D-GlcNAc-diphosphodolichol alpha-6-mannosyltransferase, EC 2.4.1.132, 2.4.1.257
   GDP-alpha-D-mannose [endoplasmic reticulum] + G00004 [endoplasmic reticulum] + 3.32099 prot_pool [cytoplasm] -> H+ [endoplasmic reticulum] + GDP [endoplasmic reticulum] + G00005 [endoplasmic reticulum]
   Genes: ALG2 [YGL065C]